. (ModelSEED/MicrobiomeNotebooks): Methane metabolism
Organism: [Clostridium] scindens ATCC 35704
19 reactions and 12 genes.
The model file names no subsystems; reactions are grouped by the subsystem or pathway that their identifiers have in BiGG, VMH, KEGG or MetaCyc, so a group may be only a fragment of its pathway.

- D-arabino-6-Phospho-hex-3-ulose <-> D-fructose-6-phosphate in the cytosol. D-arabino-hex-3-ulose-6-phosphate isomerase (EC 5.3.1.27), encoded by AHPNMI_00420.
- ATP + D-fructose-6-phosphate -> ADP + H+ + D-fructose-1,6-bisphosphate in the cytosol. ATP:D-fructose-6-phosphate 1-phosphotransferase (EC 2.7.1.11), encoded by AHPNMI_00575 or AHPNMI_01275 or AHPNMI_14285 or AHPNMI_14320.
- H2O + D-fructose-1,6-bisphosphate -> Phosphate + D-fructose-6-phosphate in the cytosol. D-Fructose-1,6-bisphosphate 1-phosphohydrolase (EC 3.1.3.11), encoded by AHPNMI_12645.
- D-fructose-1,6-bisphosphate <-> Glycerone-phosphate + Glyceraldehyde3-phosphate in the cytosol. D-fructose-1,6-bisphosphate D-glyceraldehyde-3-phosphate-lyase (glycerone-phosphate-forming) (EC 4.1.2.13), encoded by AHPNMI_03855 or AHPNMI_15725 or AHPNMI_15760 or AHPNMI_03580 or AHPNMI_03585 or AHPNMI_15750.
- GSH + Formaldehyde <-> S-(Hydroxymethyl)glutathione in the cytosol. S-(hydroxymethyl)glutathione synthase (EC 4.4.1.22), no gene assigned.
- (R)-(homo)3citrate -> H2O + cis-(homo)3aconitate in the cytosol. (R)-(homo)3citrate dehydratase (EC 4.2.1.114), no gene assigned.
- cis-(homo)3aconitate + H2O -> (-)threo-iso(homo)3citrate in the cytosol. cis-(homo)3aconitate hydrolase (EC 4.2.1.114), no gene assigned.
- NAD + (-)threo-iso(homo)3citrate -> NADH + CO2 + 2-Oxosuberate in the cytosol. (-)-threo-iso(homo)3-citrate:NAD+ oxidoreductase (decarboxylating), no gene assigned.
- 2-Oxosuberate + H+ -> CO2 + 7-oxoheptanoic acid in the cytosol. rxn11855, no gene assigned.
- H+ + 3-Sulfopyruvate -> CO2 + Sulfoacetaldehyde in the cytosol. sulfopyruvate carboxy-lyase (EC 4.1.1.79), no gene assigned.
- H2O + Acetyl-CoA + 2-Oxoadipate -> (R)-(homo)2citrate + CoA + H+ in the cytosol. rxn11858 (EC 4.1.3.-), no gene assigned.
- (R)-(homo)2citrate -> H2O + cis-(homo)2aconitate in the cytosol. (R)-(homo)2citrate dehydratase (EC 4.2.1.114), no gene assigned.
- cis-(homo)2aconitate + H2O -> (-)threo-iso(homo)2citrate in the cytosol. cis-(homo)2aconitate hydrolase (EC 4.2.1.114), no gene assigned.
- ATP + L-Threonine + 7-mercaptoheptanoic acid -> ADP + Phosphate + H+ + 7-mercaptoheptanoylthreonine in the cytosol. 7-mercaptoheptanoylthreonine synthase, no gene assigned.
- 7-mercaptoheptanoylthreonine + ATP -> ADP + HTP in the cytosol. coenzyme b synthatse (EC 2.7.1.-), no gene assigned.
- 7,8-didemethyl-8-hydroxy-5-deazariboflavin + lactyl-(2)-diphospho-(5')-guanosine -> H+ + GMP + 10-[(2S,3S,4R)-5-{[(1S)-1-carboxylatoethyl phosphonato]oxy}-2,3,4-trihydroxypentyl]-8-hydroxy- 2,4-dioxo-2H,3H,4H,10H-pyrimido[4,5-b]quinolin-3-ide in the cytosol. (2S)-lactyl-2-diphospho-5'-guanosine:7,8-didemethyl-8-hydroxy-5-deazariboflavin lactylphosphotransferase (EC 2.7.8.28), no gene assigned.
- 10-[(2S,3S,4R)-5-{[(1S)-1-carboxylatoethyl phosphonato]oxy}-2,3,4-trihydroxypentyl]-8-hydroxy- 2,4-dioxo-2H,3H,4H,10H-pyrimido[4,5-b]quinolin-3-ide + L-Glutamate + GTP -> Coenzyme F420-1 + Phosphate + GDP + H+ in the cytosol. L-glutamate:coenzyme F420-0 ligase (GDP-forming) (EC 6.3.2.31), no gene assigned.
- L-Glutamate + GTP + Coenzyme F420-1 -> Phosphate + GDP + H+ + Coenzyme F420 in the cytosol. L-glutamate:coenzyme F420-1 ligase (GDP-forming) (EC 6.3.2.34), no gene assigned.
- Coenzyme F420 + ATP + L-Glutamate -> ADP + Phosphate + H+ + 5-O-({[(2S)-1-{[(1S)-1-carboxylato-4-{[(1S)-1-carboxylato-4-{[(1S)-1,3-dicarboxylatopropyl]amino}-4-oxobutyl]amino}-4-oxobutyl]amino}-1-oxopropan-2-yl]oxy}phosphinato)-1-deoxy-1-(8-hydroxy-2,4-dioxo-2H-pyrimido[4,5-b]quinolin-3-id-10(4H)-yl)-D-ribitol in the cytosol. L-glutamate:coenzyme gamma-F420-2 (ADP-forming) (EC 6.3.2.32), no gene assigned.

Genes: AHPNMI_00575, AHPNMI_01275, AHPNMI_14285, AHPNMI_14320, AHPNMI_12645, AHPNMI_03855, AHPNMI_15725, AHPNMI_15760, AHPNMI_03580, AHPNMI_03585, AHPNMI_15750, AHPNMI_00420